Path2Models BMID000000140347: Reactions with no subsystem (part 1 of 4)
Organism: Aggregatibacter actinomycetemcomitans ANH9381
605 reactions and 348 genes.

1. citrate oxaloacetate-lyase (forming acetate from the pro-S carboxymethyl group of citrate), EC 4.1.3.6
   citrate ⇌ acetate + oxaloacetate  (intracellular)
   Genes: ANH9381_1181 or ANH9381_1182 or ANH9381_1183 or MetaCyc_GHNV_1142_MONOMER or MetaCyc_GHNV_1143_MONOMER or MetaCyc_GHNV_1144_MONOMER
   KEGG R00362

2. O3-acetyl-L-serine:thiosulfate 2-amino-2-carboxyethyltransferase (reducing, L-cysteine-forming), EC 2.5.1.47, 2.5.1.49, 4.2.99.8
   H(+) + thioredoxin + trioxidosulfanidosulfate(1-) + O-acetyl-L-serine zwitterion ⇌ thioredoxin disulfide + acetate + L-cysteine zwitterion + HSO(3)(-)  (intracellular)
   Genes: ANH9381_1902
   KEGG R04859

3. MNXR62394_i, EC 1.2.5.1
   H2O + pyruvate + L-glutamine residue ⇌ CO(2) + an ubiquinol + acetate  (intracellular)
   Genes: MetaCyc_GHNV_1525_MONOMER

4. MNXR63900_i, EC 1.1.5.3
   L-glutamine residue + sn-glycerol 3-phosphate(2-) ⇌ an ubiquinol + glycerone phosphate  (intracellular)
   Genes: MetaCyc_GHNV_606_MONOMER or MetaCyc_GHNV_1552_MONOMER

5. MNXR63912_i, EC 1.6.5.3, 1.6.5.9
   H(+) + NADH(2-) + L-glutamine residue ⇌ an ubiquinol + NAD(+)  (intracellular)
   Genes: MetaCyc_GHNV_931_MONOMER or MetaCyc_GHNV_932_MONOMER or MetaCyc_GHNV_936_MONOMER

6. MNXR62045_i, EC 1.6.5.3
   5 H(+) + NADH(2-) + L-glutamine residue ⇌ 4 H(+) + an ubiquinol + NAD(+)  (intracellular)
   Genes: MetaCyc_GHNV_931_MONOMER or MetaCyc_GHNV_932_MONOMER or MetaCyc_GHNV_933_MONOMER or MetaCyc_GHNV_934_MONOMER or MetaCyc_GHNV_935_MONOMER or MetaCyc_GHNV_936_MONOMER

7. MNXR63906_i, EC 1.10.3.-
   4 H(+) + 2 H2O + 2 L-glutamine residue ⇌ 4 H(+) + 2 an ubiquinol + dioxygen  (intracellular)
   Genes: MetaCyc_GHNV_17_MONOMER

8. MNXR62587_i, EC 1.10.3.10, 1.10.3.11
   5 H(+) + 2 H2O + 2 L-glutamine residue ⇌ 5 H(+) + 2 an ubiquinol + dioxygen  (intracellular)
   Genes: MetaCyc_GHNV_17_MONOMER

9. MNXR64189_i, EC 1.3.5.1
   succinate(2-) + L-glutamine residue ⇌ an ubiquinol + fumarate(2-)  (intracellular)
   Genes: MetaCyc_GHNV_1100_MONOMER

10. MNXR63948_i, EC 1.3.5.2, 1.3.99.11
   (S)-dihydroorotate + L-glutamine residue ⇌ an ubiquinol + orotate  (intracellular)
   Genes: MetaCyc_GHNV_1622_MONOMER

11. MNXR63940_i, EC 1.7.99.4
   nitrite + H2O + L-glutamine residue ⇌ an ubiquinol + nitrate  (intracellular)
   Genes: MetaCyc_GHNV_512_MONOMER or MetaCyc_GHNV_514_MONOMER

12. MNXR62271_i, EC 1.1.5.5
   ethanol + L-glutamine residue ⇌ an ubiquinol + acetaldehyde  (intracellular)
   Genes: MetaCyc_GHNV_1095_MONOMER or MetaCyc_GHNV_2098_MONOMER

13. pyruvate carboxy-lyase (acetaldehyde-forming), EC 4.1.1.1, 4.1.1.7, 4.1.1.72, 4.1.1.74, 4.1.1.82
   H(+) + pyruvate ⇌ CO(2) + acetaldehyde  (intracellular)
   Genes: MetaCyc_GHNV_60_MONOMER
   KEGG R00224

14. MNXR1047_i, EC 1.11.1.6
   2 H2O + acetaldehyde ⇌ hydrogen peroxide + ethanol  (intracellular)
   Genes: MetaCyc_GHNV_290_MONOMER

15. MNXR63891_i, EC 4.1.2.5
   2-amino-3-hydroxybutanoic acid ⇌ glycine + acetaldehyde  (intracellular)
   Genes: MetaCyc_GHNV_2121_MONOMER or MetaCyc_GHNV_2122_MONOMER

16. fluoroacetaldehyde:L-threonine aldehydetransferase, EC 2.2.1.8
   4-fluoro-L-threonine zwitterion + acetaldehyde ⇌ L-threonine zwitterion + fluoroacetaldehyde  (intracellular)
   KEGG R07247

17. fluoroacetaldehyde:NAD+ oxidoreductase, EC 1.2.1.69
   H2O + fluoroacetaldehyde + NAD(+) ⇌ 2 H(+) + NADH(2-) + fluoroacetate  (intracellular)
   KEGG R07156

18. pyruvate:NAD+ 2-oxidoreductase (CoA-acetylating), EC 1.2.1.-, 1.2.1.51, 1.2.4.1, 1.8.1.4, 2.3.1.12
   CoA + pyruvate + NAD(+) ⇌ NADH(2-) + CO(2) + acetyl-CoA(4-)  (intracellular)
   Genes: ANH9381_0135 or ANH9381_1577 or ANH9381_1578 or ANH9381_1579 or MetaCyc_GHNV_1525_MONOMER or MetaCyc_GHNV_1526_MONOMER
   KEGG R00209

19. Acetyl-CoA:carbon-dioxide ligase (ADP-forming), EC 6.4.1.2
   acetyl-CoA(4-) + Carboxybiotin-carboxyl-carrier protein ⇌ malonyl-CoA(5-) + Holo-[carboxylase]  (intracellular)
   Genes: ANH9381_0278 or ANH9381_0279 or ANH9381_1505 or ANH9381_1633
   KEGG R04386

20. biotin-carboxyl-carrier-protein:carbon-dioxide ligase (ADP-forming), EC 6.3.4.14
   ATP + bicarbonate + Holo-[carboxylase] ⇌ Carboxybiotin-carboxyl-carrier protein + ADP + phosphate  (intracellular)
   Genes: ANH9381_0278 or ANH9381_0279 or ANH9381_1505 or ANH9381_1633
   KEGG R04385

21. MNXR61853_i, EC 2.3.1.169
   CoA + a [methyl-Co(III) corrinoid Fe-S protein] + carbon monoxide ⇌ acetyl-CoA(4-) + a [Co(I) corrinoid Fe-S protein]  (intracellular)

22. MNXR20546_i, EC 2.1.1.258
   5-methyltetrahydrofolate(2-) + a [Co(I) corrinoid Fe-S protein] ⇌ (6S)-5,6,7,8-tetrahydrofolate + a [methyl-Co(III) corrinoid Fe-S protein]  (intracellular)

23. R09093
   (6R)-5,10-methylenetetrahydrofolate + H2O ⇌ formaldehyde + (6S)-5,6,7,8-tetrahydrofolate  (intracellular)
   KEGG R09093

24. methanol:hydrogen-peroxide oxidoreductase, EC 1.11.1.21, 1.11.1.6, 1.11.1.7
   2 H2O + formaldehyde ⇌ methanol + hydrogen peroxide  (intracellular)
   Genes: ANH9381_0306
   KEGG R00602

25. MNXR62209_i, EC 3.1.1.1
   H2O + methyl (-)-jasmonate ⇌ H(+) + methanol + jasmonate  (intracellular)
   Genes: MetaCyc_GHNV_348_MONOMER or MetaCyc_GHNV_973_MONOMER

26. MNXR24752_i, EC 3.1.1.1
   H(+) + methanol + salicylate ⇌ methyl salicylate + H2O  (intracellular)
   Genes: MetaCyc_GHNV_348_MONOMER or MetaCyc_GHNV_973_MONOMER

27. MNXR21002_i, EC 3.1.1.1
   H(+) + methanol + indole-3-acetate ⇌ methyl indole-3-acetate + H2O  (intracellular)
   Genes: MetaCyc_GHNV_348_MONOMER or MetaCyc_GHNV_973_MONOMER

28. MNXR20390_i, EC 2.1.2.10
   a [glycine-cleavage complex H protein] N6-aminomethyldihydrolipoyl-L-lysine + (6S)-5,6,7,8-tetrahydrofolate ⇌ a [glycine-cleavage complex H protein] N6-dihydrolipoyl-L-lysine + NH4(+) + (6R)-5,10-methylenetetrahydrofolate  (intracellular)

29. MNXR23378_i, EC 1.8.1.4
   H(+) + NADH(2-) + a [glycine-cleavage complex H protein] N6-lipoyl-L-lysine ⇌ a [glycine-cleavage complex H protein] N6-dihydrolipoyl-L-lysine + NAD(+)  (intracellular)
   Genes: MetaCyc_GHNV_1527_MONOMER

30. 2-Oxoglutarate dehydrogenase complex, EC 1.2.1.52, 1.2.4.2, 1.8.1.4, 2.3.1.61
   CoA + 2-oxoglutarate + NAD(+) ⇌ NADH(2-) + CO(2) + succinyl-CoA(5-)  (intracellular)
   Genes: ANH9381_1579 or ANH9381_2132 or ANH9381_2133
   KEGG R08549

31. 2-oxoglutarate:[dihydrolipoyllysine-residue succinyltransferase]-lipoyllysine 2-oxidoreductase (decarboxylating, acceptor-succinylating), EC 1.2.4.2
   2 H(+) + 2-oxoglutarate + Enzyme N6-(lipoyl)lysine ⇌ CO(2) + [Dihydrolipoyllysine-residue succinyltransferase] S-succinyldihydrolipoyllysine  (intracellular)
   Genes: ANH9381_1579 or ANH9381_2132 or ANH9381_2133
   KEGG R01700

32. R09094
   H(+) + formate ⇌ CO(2) + H2  (intracellular)
   Genes: ANH9381_2111 or ANH9381_2112 or ANH9381_2113 or ANH9381_2114 or ANH9381_2127 or ANH9381_2128 or MetaCyc_GHNV_2033_MONOMER
   KEGG R09094

33. MNXR37414_i, EC 2.3.1.47
   H(+) + a pimelyl-[acp] + L-alanine zwitterion ⇌ 8-amino-7-oxononanoic acid zwitterion + CO(2) + holo-[acyl-carrier protein]  (intracellular)
   Genes: MetaCyc_GHNV_325_MONOMER

34. acyl-ACP:1-acyl-sn-glycerol-3-phosphate 2-O-acyltransferase, EC 2.3.1.51
   a 1,2-diacylglycerol-3-phosphate + holo-[acyl-carrier protein] ⇌ 1-acyl-sn-glycerol 3-phosphate + acyl-[acyl-carrier protein]  (intracellular)
   Genes: MetaCyc_GHNV_122_MONOMER or MetaCyc_GHNV_815_MONOMER
   KEGG R09381

35. MNXR63931_i, EC 2.3.1.51
   a 1,2-diacylglycerol-3-phosphate + holo-[acyl-carrier protein] ⇌ 1-acyl-sn-glycerol 3-phosphate + a 2,3,4-saturated fatty acyl-[acp]  (intracellular)

36. acyl-ACP:sn-glycerol-3-phosphate 1-O-acyltransferase, EC 2.3.1.15
   sn-glycerol 3-phosphate(2-) + acyl-[acyl-carrier protein] ⇌ 1-acyl-sn-glycerol 3-phosphate + holo-[acyl-carrier protein]  (intracellular)
   Genes: MetaCyc_GHNV_185_MONOMER or MetaCyc_GHNV_680_MONOMER
   KEGG R09380

37. MNXR38007_i, EC 2.3.1.51
   1-palmitoyl-sn-glycerol 3-phosphate + a palmitoyl-[acp] ⇌ dipalmitoyl phosphatidate + holo-[acyl-carrier protein]  (intracellular)

38. MNXR37202_i, EC 2.3.1.-
   (KDO)2-(palmitoleoyl-myristoyl)-lipid A + holo-[acyl-carrier protein] ⇌ a myristoyl-[acp] + (KDO)2-(palmitoleoyl)-lipid IVA  (intracellular)

39. MNXR37201_i, EC 2.3.1.-
   holo-[acyl-carrier protein] + Kdo2-lipid A(6-) ⇌ (KDO)2-(lauroyl)-lipid IVA + a myristoyl-[acp]  (intracellular)

40. MNXR37885_i, EC 2.3.1.41
   CO(2) + a 3-oxo-palmitoyl-[acp] + holo-[acyl-carrier protein] ⇌ a myristoyl-[acp] + a malonyl-[acp]  (intracellular)

41. MNXR63797_i, EC 2.3.1.41
   H(+) + a myristoyl-[acp] + malonyl-CoA ⇌ CoA + CO(2) + a 3-oxo-palmitoyl-[acp]  (intracellular)
   Genes: MetaCyc_GHNV_318_MONOMER or MetaCyc_GHNV_827_MONOMER or MetaCyc_GHNV_830_MONOMER or MetaCyc_GHNV_1128_MONOMER

42. MNXR57132_i, EC 1.2.7.4
   H(+) + CO(2) + reduced ferredoxin ⇌ oxidized ferredoxin + H2O + carbon monoxide  (intracellular)

43. MNXR57577_i, EC 4.1.99.17
   3 H(+) + 5'-deoxyadenosine + formate + L-methionine zwitterion + 4-amino-2-methyl-5-phosphonatomethylpyrimidine(2-) + carbon monoxide ⇌ S-adenosyl-L-methionine + 5-amino-1-(5-phosphonato-D-ribosyl)imidazol-3-ium  (intracellular)

44. MNXR63990_i, EC 2.8.1.8
   2 5'-deoxyadenosine + 2 L-methionine zwitterion + a [lipoyl-carrier protein] N6-lipoyl-L-lysine ⇌ 2 S-adenosyl-L-methionine + a [lipoyl-carrier protein] N6-octanoyl-L-lysine + 2 hydrogen sulfide  (intracellular)
   Genes: MetaCyc_GHNV_39_MONOMER or MetaCyc_GHNV_303_MONOMER

45. MNXR63989_i, EC 2.3.1.181
   an octanoyl-[acp] + lipoylprotein ⇌ a [lipoyl-carrier protein] N6-octanoyl-L-lysine + holo-[acyl-carrier protein]  (intracellular)
   Genes: MetaCyc_GHNV_304_MONOMER

46. MNXR63877_i
   ATP + octanoate + lipoylprotein ⇌ diphosphate(3-) + AMP + a [lipoyl-carrier protein] N6-octanoyl-L-lysine  (intracellular)

47. MNXR62726_i, EC 6.2.1.3
   diphosphate(3-) + AMP + eicosapentaenoyl-CoA ⇌ CoA + all-cis-5,8,11,14,17-icosapentaenoate + ATP  (intracellular)
   Genes: MetaCyc_GHNV_1965_MONOMER

48. MNXR62670_i, EC 6.2.1.3
   2 H(+) + 3-oxocholest-4-en-26-oate + CoA + ATP ⇌ diphosphate(3-) + AMP + 3-oxocholest-4-en-26-oyl-CoA  (intracellular)
   Genes: MetaCyc_GHNV_1965_MONOMER

49. MNXR55347_i, EC 6.2.1.3
   diphosphate(3-) + AMP + α-linolenoyl-CoA ⇌ CoA + ATP + alpha-linolenate  (intracellular)
   Genes: MetaCyc_GHNV_1965_MONOMER

50. MNXR21397_i, EC 6.3.1.-
   H(+) + diphosphate(3-) + N-acetylmuramoyl-L-alanyl-D-isoglutaminyl-N-(β-D-asparaginyl)-L-lysyl-D-alanyl-D-alanine-diphosphoundecaprenyl-N-acetylglucosamine + AMP ⇌ N-acetylmuramoyl-L-alanyl-D-isoglutaminyl-N-(β-D-asparatyl)-L-lysyl-D-alanyl-D-alanine-diphosphoundecaprenyl-N-acetylglucosamine + NH4(+) + ATP  (intracellular)
   Genes: MetaCyc_GHNV_400_MONOMER

51. Cystathionine L-homocysteine-lyase (deaminating), EC 4.4.1.8
   H2O + cystathionine ⇌ homocysteine zwitterion + NH4(+) + pyruvate  (intracellular)
   Genes: ANH9381_0663 or ANH9381_1241
   KEGG R01285

52. MNXR2930_i, EC 2.1.1.10
   H(+) + 2 L-methionine zwitterion ⇌ S-methyl-L-methionine zwitterion + homocysteine zwitterion  (intracellular)
   Genes: MetaCyc_GHNV_1372_MONOMER or MetaCyc_GHNV_1923_MONOMER

53. MNXR24226_i
   H(+) + NH4(+) ⇌ NH4(+)  (intracellular)

54. MNXR1241_i
   H(+) + H2O + sulfoethylcysteine ⇌ H(+) + NH4(+) + pyruvate + coenzyme M  (intracellular)

55. MNXR24109_i, EC 3.5.4.-
   H2O + [tRNAArg2]-adenosine34 ⇌ NH4(+) + [tRNAArg2]-inosine34  (intracellular)
   Genes: MetaCyc_GHNV_274_MONOMER

56. R07641, EC 6.3.4.16, 6.3.5.5
   2 H(+) + carbamoyl phosphate(2-) + 2 ADP + phosphate ⇌ NH4(+) + 2 ATP + bicarbonate  (intracellular)
   KEGG R07641

57. MNXR6776_i, EC 4.1.1.31
   oxaloacetate + phosphate ⇌ bicarbonate + phosphoenolpyruvate  (intracellular)
   Genes: MetaCyc_GHNV_1320_MONOMER

58. MNXR20175_i, EC 6.3.4.14
   H(+) + a carboxylated-biotinylated [BCCP dimer] + ADP + phosphate ⇌ ATP + bicarbonate + a biotinylated [BCCP dimer]  (intracellular)
   Genes: MetaCyc_GHNV_259_MONOMER or MetaCyc_GHNV_262_MONOMER

59. MNXR61852_i, EC 6.4.1.2
   H(+) + ADP + phosphate + malonyl-CoA ⇌ acetyl-CoA(4-) + ATP + bicarbonate  (intracellular)
   Genes: MetaCyc_GHNV_259_MONOMER or MetaCyc_GHNV_262_MONOMER or MetaCyc_GHNV_263_MONOMER or MetaCyc_GHNV_1456_MONOMER or MetaCyc_GHNV_1578_MONOMER or MetaCyc_GHNV_1909_MONOMER

60. MNXR61460_i, EC 1.2.1.27
   H(+) + NADH(2-) + bicarbonate + propanoyl-CoA ⇌ CoA + H2O + 2-methyl-3-oxopropanoate + NAD(+)  (intracellular)
   Genes: MetaCyc_GHNV_2104_MONOMER

61. hydrogen:NAD+, ferredoxin oxidoreductase, EC 1.12.1.4
   5 H(+) + NADH(2-) + 2 reduced ferredoxin ⇌ 2 oxidized ferredoxin + NAD(+) + 2 H2  (intracellular)
   Genes: MetaCyc_GHNV_2031_MONOMER
   KEGG R09508

62. plastocyanin:ferredoxin oxidoreductase (light-dependent), EC 1.97.1.12
   reduced ferredoxin + an oxidized plastocyanin ⇌ oxidized ferredoxin + hnu + a reduced plastocyanin  (intracellular)
   KEGG R09542

63. MNXR26753_i, EC 1.10.3.9
   2 plastoquinol-9 + dioxygen ⇌ 2 plastoquinone-9 + 2 H2O + 4 hnu  (intracellular)

64. Plastoquinol:oxidized-plastocyanin oxidoreductase, EC 1.10.9.1, 1.10.99.1
   2 H(+) + plastoquinol-9 + 2 an oxidized plastocyanin ⇌ 4 H(+) + plastoquinone-9 + 2 a reduced plastocyanin  (intracellular)
   KEGG R08409

65. hydrogen:ferredoxin oxidoreductase, EC 1.12.7.2, 1.12.99.-
   2 H(+) + reduced ferredoxin ⇌ oxidized ferredoxin + H2  (intracellular)
   Genes: MetaCyc_GHNV_2031_MONOMER
   KEGG R00019

66. Ferredoxin:NADP+ oxidoreductase, EC 1.18.1.2
   H(+) + 2 reduced ferredoxin + NADP(+) ⇌ 2 oxidized ferredoxin + NADPH  (intracellular)
   Genes: MetaCyc_GHNV_1563_MONOMER
   KEGG R01195

67. Reduced ferredoxin:dinitrogen oxidoreductase (ATP-hydrolysing), EC 1.18.6.1
   H2 ⇌ 2 H(+) + 2 e(-)  (intracellular)
   Genes: MetaCyc_GHNV_2029_MONOMER or MetaCyc_GHNV_2033_MONOMER or MetaCyc_GHNV_2034_MONOMER or MetaCyc_GHNV_2035_MONOMER or MetaCyc_GHNV_2036_MONOMER
   KEGG R00067

68. MNXR64198_i
   thioredoxin ⇌ thioredoxin disulfide + 2 e(-)  (intracellular)

69. MNXR63596_i, EC 1.8.4.11
   thioredoxin + a protein-L-methionine-(S)-S-oxide ⇌ thioredoxin disulfide + H2O + L-methionine zwitterion  (intracellular)
   Genes: MetaCyc_GHNV_1545_MONOMER

70. MNXR20781_i, EC 1.97.1.-
   S-adenosyl-L-methionine + an inactive ribonucleoside triphosphate reductase ⇌ an active ribonucleoside triphosphate reductase + 5'-deoxyadenosine + L-methionine zwitterion  (intracellular)
   Genes: MetaCyc_GHNV_297_MONOMER

71. MNXR49040_i, EC 2.8.1.6
   H(+) + biotin + 2 5'-deoxyadenosine + 2 L-methionine zwitterion + an unsulfurated sulfur acceptor ⇌ dethiobiotin(1-) + 2 S-adenosyl-L-methionine + S-sulfanyl-[acceptor]  (intracellular)
   Genes: MetaCyc_GHNV_1432_MONOMER

72. MNXR49618_i
   an L-cysteine desulfurase + S-sulfanyl-[acceptor] ⇌ an [L-cysteine desulfurase]-S-sulfanyl-L-cysteine + a sulfur acceptor  (intracellular)
   Genes: MetaCyc_GHNV_1161_MONOMER

73. MNXR22265_i
   AMP + an L-cysteine desulfurase + a thiocarboxy-adenylated-[ThiS-Protein] ⇌ an [L-cysteine desulfurase]-S-sulfanyl-L-cysteine + a carboxy-adenylated-[ThiS sulfur-carrier protein]  (intracellular)

74. MNXR24160_i, EC 2.8.1.7
   L-cysteine zwitterion + an L-cysteine desulfurase ⇌ L-alanine zwitterion + an [L-cysteine desulfurase]-S-sulfanyl-L-cysteine  (intracellular)
   Genes: MetaCyc_GHNV_1161_MONOMER

75. MNXR49832_i, EC 2.8.1.7
   L-cysteine zwitterion + a [ThiI sulfur-carrier protein]-L-cysteine ⇌ a [ThiI sulfur-carrier protein]-S-sulfanylcysteine + L-alanine zwitterion  (intracellular)
   Genes: MetaCyc_GHNV_1161_MONOMER

76. MNXR24016_i
   a ThiI sulfur-carrier protein + AMP + a thiocarboxy-adenylated-[ThiS-Protein] ⇌ a [ThiI sulfur-carrier protein]-S-sulfanylcysteine + a carboxy-adenylated-[ThiS sulfur-carrier protein]  (intracellular)

77. MNXR24017_i, EC 2.7.7.73
   diphosphate(3-) + a carboxy-adenylated-[ThiS sulfur-carrier protein] ⇌ a ThiS sulfur-carrier protein + ATP  (intracellular)

78. MNXR24802_i, EC 2.8.1.10
   2-iminoacetate + 1-deoxy-D-xylulose 5-phosphate(2-) + a thiocarboxy-adenylated-[ThiS-Protein] ⇌ a ThiS sulfur-carrier protein + 2 H2O + (R,Z)- 2-(2-carboxy-4-methylthiazol-5(2H)-ylidene)ethyl phosphate  (intracellular)

79. MNXR62641_i, EC 2.5.1.3
   2 H(+) + 2-Methyl-4-amino-5-hydroxymethylpyrimidine diphosphate + (R,Z)- 2-(2-carboxy-4-methylthiazol-5(2H)-ylidene)ethyl phosphate ⇌ diphosphate(3-) + CO(2) + thiamine(1+) monophosphate(2-)  (intracellular)

80. formate:acceptor oxidoreductase, EC 1.1.99.33
   H(+) + formate + an oxidized electron acceptor ⇌ CO(2) + AH2  (intracellular)
   Genes: MetaCyc_GHNV_2022_MONOMER or MetaCyc_GHNV_2023_MONOMER or MetaCyc_GHNV_2025_MONOMER or MetaCyc_GHNV_2038_MONOMER or MetaCyc_GHNV_2039_MONOMER
   KEGG R09481

81. succinate:acceptor oxidoreductase, EC 1.3.99.1
   AH2 + fumarate(2-) ⇌ succinate(2-) + an oxidized electron acceptor  (intracellular)
   Genes: ANH9381_1134 or ANH9381_1135 or ANH9381_1136 or ANH9381_1137 or MetaCyc_GHNV_1097_MONOMER or MetaCyc_GHNV_1098_MONOMER
   KEGG R00412

82. MNXR62000_i
   pyruvate + AH2 ⇌ (S)-lactate + an oxidized electron acceptor  (intracellular)
   Genes: MetaCyc_GHNV_1416_MONOMER or MetaCyc_GHNV_2074_MONOMER

83. MNXR62090_i
   H(+) + AH2 + 2-(sulfomethyl)thiazolidine-4-carboxylate ⇌ sulfoethylcysteine + an oxidized electron acceptor  (intracellular)

84. MNXR62055_i, EC 1.14.-.-
   H2O + 3-demethylubiquinol-8 + an oxidized electron acceptor ⇌ 5-methoxy-2-methyl-3-octaprenylhydroquinone + AH2 + dioxygen  (intracellular)
   Genes: MetaCyc_GHNV_41_MONOMER

85. donor:hydrogen-peroxide oxidoreductase, EC 1.11.1.16, 1.11.1.21, 1.11.1.7
   2 H2O + an oxidized electron acceptor ⇌ hydrogen peroxide + AH2  (intracellular)
   Genes: MetaCyc_GHNV_290_MONOMER
   KEGG R03532

86. hydrogen:(acceptor) oxidoreductase, EC 1.12.1.2, 1.12.2.1, 1.12.99.6
   AH2 ⇌ an oxidized electron acceptor + H2  (intracellular)
   Genes: MetaCyc_GHNV_2031_MONOMER
   KEGG R07182

87. MNXR63289_i
   H(+) + 2-acetyllactate + an oxidized electron acceptor ⇌ CO(2) + butane-2,3-dione + AH2  (intracellular)

88. MNXR57578_i, EC 4.1.99.19
   2 H(+) + 2-iminoacetate + 5'-deoxyadenosine + L-methionine zwitterion + 4-methylphenol + an oxidized electron acceptor ⇌ S-adenosyl-L-methionine + AH2 + L-tyrosine zwitterion  (intracellular)

89. MNXR62680_i, EC 1.3.99.-
   AH2 + (2E)-3-[(3aS,4S,5R,7aS)-5-hydroxy-7a-methyl-1-oxo-octahydro-1H-inden-4-yl]prop-2-enoyl-CoA ⇌ 5-hydroxy-3-[(3aS,4S,5R,7aS)-7a-methyl-1,5-dioxo-octahydro-1H-inden-4-yl]propanoyl-CoA + an oxidized electron acceptor  (intracellular)

90. MNXR22342_i, EC 1.1.1.145
   H(+) + NADPH + 3-[(3aS,4S,7aS)-7a-methyl-1,5-dioxo-octahydro-1H-inden-4-yl]propanoyl-CoA ⇌ 5-hydroxy-3-[(3aS,4S,5R,7aS)-7a-methyl-1,5-dioxo-octahydro-1H-inden-4-yl]propanoyl-CoA + NADP(+)  (intracellular)

91. MNXR24381_i, EC 1.3.1.-
   a (1'-hydroxy-3',5'-dioxo-2'-(3''-oxobutanoyl)cyclohexyl)-3,5-dioxohexanethioate-[PKS-acp] + NADPH ⇌ a (1',5'-dihydroxy-3'-oxo-2'-(3''-oxobutanoyl)cyclohexyl)-3,5-dioxohexanethioate-[PKS-acp] + NADP(+)  (intracellular)
   Genes: MetaCyc_GHNV_970_MONOMER or MetaCyc_GHNV_971_MONOMER

92. MNXR24130_i, EC 1.1.1.100
   H(+) + a 3-oxo-cis-Δ5-dodecenoyl-[acp] + NADPH ⇌ a 3R-hydroxy cis Δ5-dodecenoyl-[acp] + NADP(+)  (intracellular)

93. MNXR24131_i, EC 4.2.1.59
   a trans-Δ3-cis-Δ5-dodecenoyl-[acp] + H2O ⇌ a 3R-hydroxy cis Δ5-dodecenoyl-[acp]  (intracellular)

94. MNXR24132_i, EC 1.3.1.10
   H(+) + a trans-Δ3-cis-Δ5-dodecenoyl-[acp] + NADPH ⇌ a cis-Δ5-dodecenoyl-[acp] + NADP(+)  (intracellular)

95. MNXR37315_i, EC 2.3.1.41
   a 3-oxo-cis-Δ7-tetradecenoyl-[acp] + CO(2) + holo-[acyl-carrier protein] ⇌ a cis-Δ5-dodecenoyl-[acp] + a malonyl-[acp]  (intracellular)
   Genes: MetaCyc_GHNV_318_MONOMER or MetaCyc_GHNV_827_MONOMER or MetaCyc_GHNV_830_MONOMER or MetaCyc_GHNV_1128_MONOMER

96. MNXR62017_i, EC 2.3.1.39
   H(+) + holo-[acyl-carrier protein] + malonyl-CoA ⇌ CoA + a malonyl-[acp]  (intracellular)
   Genes: MetaCyc_GHNV_317_MONOMER

97. MNXR62388_i, EC 2.3.1.180
   a 3-oxo-glutaryl-[acp] methyl ester + CoA + CO(2) ⇌ a malonyl-[acp] + malonyl-CoA methyl ester  (intracellular)

98. MNXR36778_i, EC 2.3.1.179
   a 3-oxo-cis-vaccenoyl-[acp] + CO(2) + holo-[acyl-carrier protein] ⇌ a palmitoleoyl-[acp] + a malonyl-[acp]  (intracellular)

99. MNXR37224_i, EC 2.3.1.-
   (KDO)2-(palmitoleoyl)-lipid IVA + holo-[acyl-carrier protein] ⇌ a palmitoleoyl-[acp] + (KDO)2-lipid IVA  (intracellular)

100. MNXR37888_i, EC 3.1.2.14
   H2O + a palmitoleoyl-[acp] ⇌ H(+) + holo-[acyl-carrier protein] + palmitoleate  (intracellular)

101. MNXR38095_i, EC 2.3.1.129
   UDP-N-acetyl-alpha-D-glucosamine(2-) + an (3R)-3-hydroxymyristoyl-[acp] ⇌ UDP-3-O-[(3R)-3-hydroxytetradecanoyl]-N-acetyl-alpha-D-glucosamine + holo-[acyl-carrier protein]  (intracellular)
   Genes: MetaCyc_GHNV_554_MONOMER

102. MNXR38093_i, EC 2.3.1.191
   H(+) + UDP-2,3-bis(3-hydroxytetradecanoyl)-D-glucosamine(2-) + holo-[acyl-carrier protein] ⇌ UDP-3-O-[(3R)-3-hydroxytetradecanoyl]-D-glucosamine(1-) + an (3R)-3-hydroxymyristoyl-[acp]  (intracellular)
   Genes: MetaCyc_GHNV_552_MONOMER

103. MNXR23879_i, EC 4.2.1.59
   H2O + a trans tetradec-2-enoyl-[acp] ⇌ an (3R)-3-hydroxymyristoyl-[acp]  (intracellular)

104. MNXR37890_i, EC 3.1.2.14
   H(+) + cis-vaccenate + holo-[acyl-carrier protein] ⇌ a cis-vaccenoyl-[acp] + H2O  (intracellular)

105. MNXR23894_i
   H(+) + a cis-vaccen-2-enoyl-[acp] + NADPH ⇌ a cis-vaccenoyl-[acp] + NADP(+)  (intracellular)

106. reduced-riboflavin:NADP+ oxidoreductase, EC 1.5.1.30, 1.5.1.41
   2 H(+) + riboflavin + NADPH ⇌ H(+) + reduced riboflavin + NADP(+)  (intracellular)
   Genes: MetaCyc_GHNV_707_MONOMER
   KEGG R05707

107. hydrogen:NADP+ oxidoreductase, EC 1.12.1.2, 1.12.1.3
   H(+) + NADPH ⇌ NADP(+) + H2  (intracellular)
   Genes: MetaCyc_GHNV_2031_MONOMER
   KEGG R07181

108. MNXR63898_i, EC 1.12.99.6
   2 H(+) + H2 + a menaquinone ⇌ 2 H(+) + a menaquinol  (intracellular)
   Genes: MetaCyc_GHNV_2031_MONOMER

109. MNXR52112_i, EC 1.3.5.4
   succinate(2-) + a menaquinone ⇌ a menaquinol + fumarate(2-)  (intracellular)
   Genes: MetaCyc_GHNV_1097_MONOMER or MetaCyc_GHNV_1098_MONOMER or MetaCyc_GHNV_1099_MONOMER or MetaCyc_GHNV_1100_MONOMER

110. MNXR63934_i, EC 1.3.5.3
   protoporphyrinogen(2-) + 3 a menaquinone ⇌ 3 a menaquinol + Protoporphyrin  (intracellular)
   Genes: MetaCyc_GHNV_768_MONOMER

111. MNXR52452_i, EC 1.1.5.4
   a menaquinol + oxaloacetate ⇌ a menaquinone + (S)-malate  (intracellular)

112. MNXR52433_i, EC 1.7.2.3
   H2O + trimethylamine + a menaquinone ⇌ H(+) + a menaquinol + trimethylamine N-oxide  (intracellular)
   Genes: MetaCyc_GHNV_1694_MONOMER

113. MNXR52032_i, EC 1.8.5.3
   H2O + dimethyl sulfide + a menaquinone ⇌ a menaquinol + dimethyl sulfoxide  (intracellular)
   Genes: MetaCyc_GHNV_859_MONOMER or MetaCyc_GHNV_860_MONOMER

114. MNXR52426_i, EC 1.7.5.1
   2 H(+) + nitrite + H2O + a menaquinone ⇌ 2 H(+) + nitrate + a menaquinol  (intracellular)
   Genes: MetaCyc_GHNV_514_MONOMER

115. MNXR62049_i, EC 1.9.6.1
   nitrite + ferricytochrome ⇌ nitrate + ferrocytochrome  (intracellular)
   Genes: MetaCyc_GHNV_514_MONOMER

116. MNXR37177_i, EC 1.1.5.4
   a quinone + (S)-malate ⇌ a quinol + oxaloacetate  (intracellular)
   Genes: MetaCyc_GHNV_154_MONOMER or MetaCyc_GHNV_1387_MONOMER

117. MNXR62608_i, EC 4.1.1.32
   CO(2) + phosphoenolpyruvate + IDP ⇌ ITP(3-) + oxaloacetate  (intracellular)
   Genes: MetaCyc_GHNV_984_MONOMER or MetaCyc_GHNV_1320_MONOMER

118. MNXR20228_i, EC 4.1.3.34
   oxaloacetate + a [citrate-lyase] (acetyl form) ⇌ a [citrate-lyase] (citryl form)  (intracellular)
   Genes: MetaCyc_GHNV_1142_MONOMER or MetaCyc_GHNV_1143_MONOMER or MetaCyc_GHNV_1144_MONOMER

119. MNXR20229_i, EC 2.8.3.10
   citrate + a [citrate-lyase] (acetyl form) ⇌ a [citrate-lyase] (citryl form) + acetate  (intracellular)
   Genes: MetaCyc_GHNV_1142_MONOMER or MetaCyc_GHNV_1143_MONOMER or MetaCyc_GHNV_1144_MONOMER

120. MNXR20224_i, EC 6.2.1.22
   acetate + ATP + a [citrate-lyase] (thiol form) ⇌ diphosphate(3-) + AMP + a [citrate-lyase] (acetyl form)  (intracellular)
   Genes: MetaCyc_GHNV_1145_MONOMER

121. MNXR19391_i, EC 2.3.1.49
   S-acetylphosphopantotheine(2-) + a [citrate-lyase] (thiol form) ⇌ D-pantetheine 4'-phosphate + a [citrate-lyase] (acetyl form)  (intracellular)

122. MNXR20227_i, EC 3.1.2.16
   6 H2O + a [citrate-lyase] (acetyl form) ⇌ 6 acetate + a [citrate-lyase] (thiol form)  (intracellular)

123. O3-Acetyl-L-serine acetate-lyase (adding hydrogen sulfide), EC 2.5.1.47
   2 H(+) + acetate + L-selenocysteine zwitterion ⇌ H(+) + O-acetyl-L-serine zwitterion + hydrogen selenide  (intracellular)
   Genes: MetaCyc_GHNV_1033_MONOMER or MetaCyc_GHNV_1824_MONOMER
   KEGG R03601

124. MNXR14612_i, EC 2.7.7.48, 2.7.7.6
   diphosphate(3-) + RNA ⇌ RNA + ribonucleoside triphosphate  (intracellular)
   Genes: MetaCyc_GHNV_376_MONOMER or MetaCyc_GHNV_377_MONOMER or MetaCyc_GHNV_778_MONOMER

125. MNXR61660_i, EC 3.1.27.1, 3.1.27.5
   RNA + H2O ⇌ a 3' phosphooligonucleotide + nucleoside 3'-phosphate  (intracellular)
   Genes: MetaCyc_GHNV_29_MONOMER or MetaCyc_GHNV_35_MONOMER or MetaCyc_GHNV_649_MONOMER

126. Nucleoside-2',3'-cyclic-phosphate 3'-nucleotidohydrolase, EC 3.1.4.16
   H2O + a nucleoside 2',3'-cyclic phosphate ⇌ H(+) + nucleoside 3'-phosphate  (intracellular)
   Genes: MetaCyc_GHNV_2069_MONOMER
   KEGG R03423

127. MNXR17217_i, EC 2.7.7.56, 2.7.7.8
   RNA + ribonucleoside diphosphate ⇌ RNA + phosphate  (intracellular)
   Genes: MetaCyc_GHNV_913_MONOMER or MetaCyc_GHNV_2069_MONOMER

128. MNXR36946_i, EC 3.6.1.19
   H2O + ribonucleoside triphosphate ⇌ H(+) + diphosphate(3-) + a nucleoside monophosphate  (intracellular)
   Genes: MetaCyc_GHNV_954_MONOMER

129. MNXR61655_i, EC 3.1.26.4
   H2O + a RNA-DNA hybrid ⇌ DNA + a nucleoside monophosphate  (intracellular)
   Genes: MetaCyc_GHNV_556_MONOMER or MetaCyc_GHNV_2081_MONOMER

130. MNXR38002_i, EC 3.1.13.5
   a tRNA precursor with a short 3' extension ⇌ an uncharged tRNA + a nucleoside monophosphate  (intracellular)
   Genes: MetaCyc_GHNV_1964_MONOMER

131. MNXR38000_i, EC 2.7.7.56
   ribonucleoside diphosphate + an uncharged tRNA ⇌ a tRNA precursor with a short 3' extension + phosphate  (intracellular)
   Genes: MetaCyc_GHNV_913_MONOMER or MetaCyc_GHNV_2069_MONOMER

132. MNXR19665_i, EC 3.1.26.5
   a tRNA precursor with a 5' extension and a short 3' extension ⇌ a single-stranded RNA + a tRNA precursor with a short 3' extension  (intracellular)
   Genes: MetaCyc_GHNV_29_MONOMER or MetaCyc_GHNV_35_MONOMER or MetaCyc_GHNV_144_MONOMER

133. MNXR19661_i, EC 3.1.26.12
   RNase E degradation substrate mRNA ⇌ a single-stranded RNA  (intracellular)
   Genes: MetaCyc_GHNV_29_MONOMER or MetaCyc_GHNV_35_MONOMER

134. MNXR24321_i, EC 3.1.26.12
   RNase E mRNA processing substrate ⇌ RNase E processing product mRNA + a single-stranded RNA  (intracellular)
   Genes: MetaCyc_GHNV_29_MONOMER or MetaCyc_GHNV_35_MONOMER

135. MNXR24322_i, EC 3.1.26.12
   5S rRNA + 2 a single-stranded RNA ⇌ 9S rRNA  (intracellular)
   Genes: MetaCyc_GHNV_29_MONOMER or MetaCyc_GHNV_35_MONOMER

136. MNXR24308_i, EC 3.1.26.5
   a tRNA precursor with a 5' extension ⇌ a single-stranded RNA + an uncharged tRNA  (intracellular)
   Genes: MetaCyc_GHNV_29_MONOMER or MetaCyc_GHNV_35_MONOMER

137. MNXR24323_i, EC 3.1.26.12
   RNase G degradation substrate mRNA ⇌ 2 a single-stranded RNA  (intracellular)
   Genes: MetaCyc_GHNV_29_MONOMER or MetaCyc_GHNV_35_MONOMER

138. MNXR19663_i, EC 3.1.26.3
   RNase III mRNA processing substrate ⇌ RNase III processing product mRNA + 2 a single-stranded RNA  (intracellular)
   Genes: MetaCyc_GHNV_29_MONOMER or MetaCyc_GHNV_35_MONOMER or MetaCyc_GHNV_140_MONOMER or MetaCyc_GHNV_1894_MONOMER

139. MNXR61640_i, EC 3.1.13.5
   a nucleoside monophosphate + polynucleotide ⇌ a tRNA precursor  (intracellular)
   Genes: MetaCyc_GHNV_1964_MONOMER

140. MNXR24844_i, EC 2.7.7.72
   ATP + a tRNA precursor + 2 CTP(3-) ⇌ 3 diphosphate(3-) + a tRNA containing a 3' CCA end  (intracellular)
   Genes: MetaCyc_GHNV_2069_MONOMER

141. MNXR22341_i, EC 6.2.1.3
   diphosphate(3-) + AMP + 3-[(3aS,4S,7aS)-7a-methyl-1,5-dioxo-octahydro-1H-inden-4-yl]propanoyl-CoA ⇌ CoA + ATP + 9,17-dioxo-1,2,3,4,10,19-hexanorandrostan-5-oate  (intracellular)
   Genes: MetaCyc_GHNV_1965_MONOMER

142. MNXR64141_i, EC 6.2.1.-
   diphosphate(3-) + AMP + a 3-methyl-branched 2,3,4-saturated fatty acyl-CoA ⇌ CoA + ATP + a 3-methyl-branched 2,3,4-saturated fatty acid  (intracellular)
   Genes: MetaCyc_GHNV_1965_MONOMER